Phosphatidylcholine Biosynthesis PC(24:0/20:3(5Z,8Z,11Z)) (SMP0131324, PW132992)

Organism: Mus musculus
Category: Metabolite Pathway / Metabolic
Propagated by homology from PW015884

Description:
Phosphatidylcholines (PC) are a class of phospholipids that incorporate a phosphocholine headgroup into a diacylglycerol backbone. They are the most abundant phospholipid in eukaryotic cell membranes and has both structural and signalling roles. In eukaryotes, there exist two phosphatidylcholine biosynthesis pathways: the Kennedy pathway and the methylation pathway. The Kennedy pathway begins with the direct phosphorylation of free choline into phosphocholine followed by conversion into CDP-choline and subsequently phosphatidylcholine. It is the major synthesis route in animals. The methylation pathway involves the 3 successive methylations of phosphatidylethanolamine to form phosphatidylcholine. The first reaction of the Kennedy pathway involves the cytosol-localized enzyme choline/ethanolamine kinase catalyzing the conversion of choline into phosphocholine. Second, choline-phosphate cytidylyltransferase, localized to the endoplasmic reticulum membrane, catalyzes the conversion of phosphocholine to CDP-choline. Last, choline/ethanolaminephosphotransferase catalyzes phosphatidylcholine biosynthesis from CDP-choline. It requires either magnesium or manganese ions as cofactors. A parallel Kennedy pathway forms phosphatidylethanolamine from ethanolamine - the only difference being a different enzyme, ethanolamine-phosphate cytidylyltransferase, catalyzing the second step. Phosphatidylethanolamine is also synthesized from phosphatidylserine in the mitochondrial membrane by phosphatidylserine decarboxylase. Phosphatidylethanolamine funnels into the methylation pathway in which phosphatidylethanolamine N-methyltransferase (PEMT) then catalyzes three sequential N-methylation steps to convert phosphatidylethanolamine to phosphatidylcholine. PEMT uses S-adenosyl-L-methionine as a methyl donor.

Proteins:
Ethanolamine-phosphate cytidylyltransferase (Pcyt2, Q922E4); Phosphatidylethanolamine N-methyltransferase (Pemt, Q61907); Phosphatidylethanolamine N-methyltransferase (Pemt, Q8R0I1); Choline-phosphate cytidylyltransferase; Choline/ethanolamine kinase; Choline/EthanolaminePhosphoTransferase

Genes in the diagram:
Chka, Cept1

Metabolites:
Adenosine diphosphate; Adenosine triphosphate; Carbon dioxide; CDP-Choline; CDP-ethanolamine; Choline; Cytidine monophosphate; Cytidine triphosphate; DG(24:0/20:3(5Z,8Z,11Z)/0:0); Ethanolamine; Hydrogen Ion; O-Phosphoethanolamine; PC(24:0/20:3(5Z,8Z,11Z)); PE(24:0/20:3(5Z,8Z,11Z)); PE-NMe(24:0/20:3(5Z,8Z,11Z)); PE-NMe2(24:0/20:3(5Z,8Z,11Z)); Phosphorylcholine; PS(24:0/20:3(5Z,8Z,11Z)); Pyrophosphate; S-Adenosylhomocysteine; S-Adenosylmethionine

Reactions among these elements:
1. Ethanolamine + Adenosine triphosphate => O-Phosphoethanolamine + Adenosine diphosphate + Hydrogen Ion; enzyme: Choline/ethanolamine kinase (Chka)
2. Cytidine triphosphate + O-Phosphoethanolamine => Pyrophosphate + CDP-ethanolamine; enzyme: Ethanolamine-phosphate cytidylyltransferase (Pcyt2)
3. CDP-ethanolamine + DG(24:0/20:3(5Z,8Z,11Z)/0:0) => Cytidine monophosphate + PE(24:0/20:3(5Z,8Z,11Z)); enzyme: Choline/ethanolaminephosphotransferase
4. S-Adenosylmethionine + PE(24:0/20:3(5Z,8Z,11Z)) => S-Adenosylhomocysteine + PE-NMe(24:0/20:3(5Z,8Z,11Z)); enzyme: Phosphatidylethanolamine N-methyltransferase
5. PE-NMe(24:0/20:3(5Z,8Z,11Z)) + S-Adenosylmethionine => PE-NMe2(24:0/20:3(5Z,8Z,11Z)) + S-Adenosylhomocysteine; enzyme: Phosphatidylethanolamine N-methyltransferase
6. S-Adenosylmethionine + PE-NMe2(24:0/20:3(5Z,8Z,11Z)) => S-Adenosylhomocysteine + PC(24:0/20:3(5Z,8Z,11Z)); enzyme: Phosphatidylethanolamine N-methyltransferase
7. Choline + Adenosine triphosphate => Phosphorylcholine + Adenosine diphosphate; enzyme: Choline/ethanolamine kinase (Chka)
8. Phosphorylcholine + Cytidine triphosphate + Hydrogen Ion => CDP-Choline + Pyrophosphate; enzyme: Choline-phosphate cytidylyltransferase (Pcyt1a)
9. CDP-Choline + DG(24:0/20:3(5Z,8Z,11Z)/0:0) => Cytidine monophosphate + Hydrogen Ion + PC(24:0/20:3(5Z,8Z,11Z)); enzyme: Choline/ethanolaminephosphotransferase
10. PS(24:0/20:3(5Z,8Z,11Z)) => PE(24:0/20:3(5Z,8Z,11Z)) + Carbon dioxide; enzyme: Phosphatidylserine decarboxylase

References:
PMID 8307580, PMID 7918629, PMID 9148929, PMID 15489334, PMID 21183079, PMID 9714798, PMID 10706593, PMID 19468303